One subsystem of ER (cumbof/muODE), a genome-scale metabolic model of an organism or community that the file does not name: 6 reactions and 3 genes.

1. NAD+ phosphohydrolase, EC 3.6.1.23, 3.6.1.9
   H2O + NAD => 2 H+ + AMP + Nicotinamide ribonucleotide  (cytosol)
   Genes: CP001107_1_2920

2. ATP:nicotinamide-nucleotide adenylyltransferase, EC 2.7.7.18
   ATP + Nicotinamide ribonucleotide <=> PPi + NAD  (cytosol)

3. deamido-NAD+:ammonia ligase (AMP-forming), EC 6.3.5.1
   NH3 + ATP + Deamido-NAD => PPi + 2 H+ + NAD + AMP  (cytosol)
   Genes: CP001107_1_1176 or CP001107_1_2126

4. Deamido-NAD+:L-glutamine amido-ligase (AMP-forming), EC 6.3.5.1
   H2O + ATP + L-Glutamine + Deamido-NAD => PPi + 2 H+ + NAD + AMP + L-Glutamate  (cytosol)
   Genes: CP001107_1_1176 or CP001107_1_2126

5. Deamino-NAD+ nucleotidohydrolase, EC 3.6.1.23, 3.6.1.9
   H2O + Deamido-NAD => 2 H+ + AMP + Nicotinate ribonucleotide  (cytosol)
   Genes: CP001107_1_2920

6. ATP:nicotinamide-nucleotide adenylyltransferase, EC 2.7.7.18
   ATP + Nicotinate ribonucleotide <=> PPi + Deamido-NAD  (cytosol)

Subsystem: NAD salvage pathway II (PNC IV cycle)